RXN0569 (YiannisVasilas/Project): Threonine and Lysine Metabolism
Organism: an organism or community that the file does not name
7 reactions and 16 genes.
The model file names no subsystems; reactions are grouped by the subsystem or pathway that their identifiers have in BiGG, VMH, KEGG or MetaCyc, so a group may be only a fragment of its pathway.

1. dihydrodipicolinate synthase
   L-Aspartate4-semialdehyde + Pyruvate → L-2,3-Dihydrodipicolinate + 2 H2O + H  (cytosol)

2. 2,3,4,5-tetrahydropyridine-2,6-carboxylate N-succinyltransferase, EC 2.3.1.117
   H2O + Succinyl-CoA + 2,3,4,5-Tetrahydrodipicolinate ⇌ CoA + N-Succinyl-2-L-amino-6-oxoheptanedioate  (cytosol)
   Genes: 114_26

3. succinyl-diaminopimelate desuccinylase, EC 3.5.1.18
   H2O + N-Succinyl-LL-2,6-diaminoheptanedioate ⇌ LL-2,6-Diaminoheptanedioate + Succinate  (cytosol)
   Genes: 68_6 or 66_15 or 41_15 or 16_27 or 114_23 or 83_55 or 129_44 or 109_96

4. diaminopimelate epimerase, EC 5.1.1.7
   LL-2,6-Diaminoheptanedioate ⇌ meso-2,6-Diaminoheptanedioate  (cytosol)
   Genes: 127_137

5. diaminopimelate decarboxylase, EC 4.1.1.20
   meso-2,6-Diaminoheptanedioate + H → CO2 + L-Lysine  (cytosol)
   Genes: 44_38 or 12_55 or 17_12 or 153_20

6. L-lysine 2,3-aminomutase, EC 5.4.3.2
   L-Lysine ⇌ (3S)-3,6-Diaminohexanoate  (cytosol)
   Genes: 112_89

7. N6-(L-1,3-Dicarboxypropyl)-L-lysine:NAD+ oxidoreductase, EC 1.5.1.7
   H2O + NAD + N6-(L-1,3-Dicarboxypropyl)-L-lysine ⇌ 2-Oxoglutarate + H + L-Lysine + NADH  (cytosol)
   Genes: 105_18

Genes: 114_26, 68_6, 66_15, 41_15, 16_27, 114_23, 83_55, 129_44, 109_96, 127_137, 44_38, 12_55, 17_12, 153_20, 112_89, 105_18